A KEGG organism pathway
Organism: Perca fluviatilis (European perch) (Eukaryotes > Animals > Fishes > other Teleostei)
Derived from the reference map by orthology, which does not show that the pathway is active here.
Only part of this genome's gene assignments is listed here.

## Reaction sequence 1
Step 1: 2-Oxoglutarate + Enzyme N6-(lipoyl)lysine => [Dihydrolipoyllysine-residue succinyltransferase] S-succinyldihydrolipoyllysine. 2-Oxoglutarate + Thiamin diphosphate <=> 3-Carboxy-1-hydroxypropyl-ThPP + CO2 (R00621, EC 1.2.4.2). Catalysed by 2-oxoglutarate dehydrogenase E1 component: ogdhb (120545403), ogdhl (120548269), ogdha (120560951). Then: 3-Carboxy-1-hydroxypropyl-ThPP + Enzyme N6-(lipoyl)lysine <=> [Dihydrolipoyllysine-residue succinyltransferase] S-succinyldihydrolipoyllysine + Thiamin diphosphate (R03316, EC 1.2.4.2). Catalysed by 2-oxoglutarate dehydrogenase E1 component: ogdhb, ogdhl, ogdha. Alternatively: 2-Oxoglutarate + Enzyme N6-(lipoyl)lysine <=> [Dihydrolipoyllysine-residue succinyltransferase] S-succinyldihydrolipoyllysine + CO2 (R01700, EC 1.2.4.2). Catalysed by 2-oxoglutarate dehydrogenase E1 component: ogdhb, ogdhl, ogdha.
Step 2: [Dihydrolipoyllysine-residue succinyltransferase] S-succinyldihydrolipoyllysine => Succinyl-CoA + Enzyme N6-(dihydrolipoyl)lysine. Succinyl-CoA + Enzyme N6-(dihydrolipoyl)lysine <=> CoA + [Dihydrolipoyllysine-residue succinyltransferase] S-succinyldihydrolipoyllysine (R02570, EC 2.3.1.61). Catalysed by 2-oxoglutarate dehydrogenase E2 component (dihydrolipoamide succinyltransferase): 120547135, dlst (120549316).
Step 3: Enzyme N6-(dihydrolipoyl)lysine => Enzyme N6-(lipoyl)lysine. Enzyme N6-(dihydrolipoyl)lysine + NAD+ <=> Enzyme N6-(lipoyl)lysine + NADH + H+ (R07618, EC 1.8.1.4). Catalysed by dihydrolipoyl dehydrogenase: dldh (120564245).
Step 4: Succinyl-CoA <=> Succinate. GTP + Succinate + CoA <=> GDP + Orthophosphate + Succinyl-CoA (R00432, EC 6.2.1.4). Catalysed by succinyl-CoA synthetase alpha subunit: suclg1 (120561347); succinyl-CoA synthetase beta subunit: suclg2 (120557424), sucla2 (120569485). Alternatively: ITP + Succinate + CoA <=> IDP + Orthophosphate + Succinyl-CoA (R00727, EC 6.2.1.4). Catalysed by succinyl-CoA synthetase alpha subunit: suclg1; succinyl-CoA synthetase beta subunit: suclg2, sucla2.
Step 5: Succinate <=> Fumarate. Quinone + Succinate <=> Hydroquinone + Fumarate (R02164, EC 1.3.5.1). Catalysed by succinate dehydrogenase (ubiquinone) cytochrome b560 subunit: sdhc (120569011).
Step 6: Fumarate <=> (S)-Malate. (S)-Malate <=> Fumarate + H2O (R01082, EC 4.2.1.2). Catalysed by fumarate hydratase, class II: fh (120565311).
Step 7: (S)-Malate <=> Oxaloacetate. (S)-Malate + NAD+ <=> Oxaloacetate + NADH + H+ (R00342, EC 1.1.1.37). Catalysed by malate dehydrogenase: mdh2 (120561887).

## Reaction sequence 2 (genes listed for only part of it)
Step 1: Oxaloacetate + Acetyl-CoA <=> Citrate. Reaction R00351.
Step 2: Citrate => Isocitrate. Citrate <=> cis-Aconitate + H2O (R01325, EC 4.2.1.3). Catalysed by aconitate hydratase: aco2 (120551335), aco1 (120573238), 120574211. Then: Isocitrate <=> cis-Aconitate + H2O (R01900, EC 4.2.1.3). Catalysed by aconitate hydratase: aco2, aco1, 120574211. Alternatively: Citrate <=> Isocitrate (R01324, EC 4.2.1.3). Catalysed by aconitate hydratase: aco2, aco1, 120574211.
Step 3: Isocitrate => 2-Oxoglutarate. Isocitrate + NADP+ <=> Oxalosuccinate + NADPH + H+ (R01899, EC 1.1.1.42). Catalysed by isocitrate dehydrogenase: 120556203, idh2 (120563533), idh1 (120569932). Then: Oxalosuccinate <=> 2-Oxoglutarate + CO2 (R00268, EC 1.1.1.42). Catalysed by isocitrate dehydrogenase: 120556203, idh2, idh1. Alternatively: Isocitrate + NADP+ <=> 2-Oxoglutarate + CO2 + NADPH + H+ (R00267, EC 1.1.1.42). Catalysed by isocitrate dehydrogenase: 120556203, idh2, idh1. Alternatively: Isocitrate + NAD+ <=> 2-Oxoglutarate + CO2 + NADH + H+ (R00709, EC 1.1.1.41). Catalysed by isocitrate dehydrogenase (NAD+): 120551574, idh3b (120557065), 120558666, idh3g (120559299), idh3a (120564508).

## Reaction sequence 3 (genes listed for only part of it)
Step 1: alpha-D-Glucose => alpha-D-Glucose 6-phosphate. ATP + alpha-D-Glucose <=> ADP + alpha-D-Glucose 6-phosphate (R01786, EC 2.7.1.2). Catalysed by glucokinase: gck (120560735). Alternatively: alpha-D-Glucose + ADP <=> alpha-D-Glucose 6-phosphate + AMP (R09085, EC 2.7.1.147). Catalysed by ADP-dependent glucokinase: adpgk (120563783).
Step 2: alpha-D-Glucose 6-phosphate <=> D-Fructose 6-phosphate. Reaction R13199.
Step 3: D-Fructose 6-phosphate => D-Fructose 1,6-bisphosphate. ATP + D-Fructose 6-phosphate <=> ADP + D-Fructose 1,6-bisphosphate (R00756, EC 2.7.1.11). Catalysed by 6-phosphofructokinase 1: pfkpa (120552128), pfkmb (120558169), 120558868, 120567865, pfkla (120569702).
Step 4: D-Fructose 1,6-bisphosphate <=> Glycerone phosphate + D-Glyceraldehyde 3-phosphate (R01068, EC 4.1.2.13). Catalysed by fructose-bisphosphate aldolase, class I: aldocb (120543702), aldoca (120545311), aldoab (120551003), aldob (120566243), 120574257.
Step 5: Glycerone phosphate <=> D-Glyceraldehyde 3-phosphate. D-Glyceraldehyde 3-phosphate <=> Glycerone phosphate (R01015, EC 5.3.1.1). Catalysed by triosephosphate isomerase (TIM): tpi1b (120563067), tpi1a (120571599).
Step 6: D-Glyceraldehyde 3-phosphate <=> 3-Phospho-D-glyceroyl phosphate. D-Glyceraldehyde 3-phosphate + Orthophosphate + NAD+ <=> 3-Phospho-D-glyceroyl phosphate + NADH + H+ (R01061, EC 1.2.1.12). Catalysed by glyceraldehyde 3-phosphate dehydrogenase (phosphorylating): gapdh (120561917), 120571888.
Step 7: 3-Phospho-D-glyceroyl phosphate <=> 3-Phospho-D-glycerate. ATP + 3-Phospho-D-glycerate <=> ADP + 3-Phospho-D-glyceroyl phosphate (R01512, EC 2.7.2.3). Catalysed by phosphoglycerate kinase: pgk1 (120544012).
Step 8: 3-Phospho-D-glycerate <=> 2-Phospho-D-glycerate. 2-Phospho-D-glycerate <=> 3-Phospho-D-glycerate (R01518, EC 5.4.2.11). Catalysed by 2,3-bisphosphoglycerate-dependent phosphoglycerate mutase: pgam2 (120545804), 120548349, pgam1b (120554556).
Step 9: 2-Phospho-D-glycerate <=> Phosphoenolpyruvate. Reaction R00658.
Step 10: Phosphoenolpyruvate => Pyruvate. ATP + Pyruvate <=> ADP + Phosphoenolpyruvate (R00200, EC 2.7.1.40). Catalysed by pyruvate kinase: pkma (120555686), 120563845.

## Reaction sequence 4 (genes listed for only part of it)
Step 1: D-Ribulose 1,5-bisphosphate => 2-Phosphoglycolate + 3-Phospho-D-glycerate. Reaction R03140.
Step 2: 2-Phosphoglycolate => Glycolate. 2-Phosphoglycolate + H2O <=> Glycolate + Orthophosphate (R01334, EC 3.1.3.18). Catalysed by phosphoglycolate phosphatase: pgp (120551333).
Step 3: Glycolate + Oxygen <=> Glyoxylate + Hydrogen peroxide (R00475, EC 1.1.3.15). Catalysed by (S)-2-hydroxy-acid oxidase: hao2 (120570022), hao1 (120574055).
Step 4: Hydrogen peroxide => Oxygen. 2 Hydrogen peroxide <=> Oxygen + 2 H2O (R00009, EC 1.11.1.6). Catalysed by catalase: cat (120563482).
Step 5: From the product of step 3: Glyoxylate + L-Glutamate => 2-Oxoglutarate + Glycine. Glycine + 2-Oxoglutarate <=> Glyoxylate + L-Glutamate (R00372, EC 2.6.1.44). Catalysed by alanine-glyoxylate transaminase / (R)-3-amino-2-methylpropionate-pyruvate transaminase: agxt2 (120545192); alanine-glyoxylate transaminase / serine-glyoxylate transaminase / serine-pyruvate transaminase: agxta (120565463), agxtb (120567977).
Alternative to step 5: Glyoxylate => Glycine. L-Alanine + Glyoxylate <=> Pyruvate + Glycine (R00369, EC 2.6.1.44). Catalysed by alanine-glyoxylate transaminase / (R)-3-amino-2-methylpropionate-pyruvate transaminase: agxt2; alanine-glyoxylate transaminase / serine-glyoxylate transaminase / serine-pyruvate transaminase: agxta, agxtb.
Step 6: Glycine => L-Serine. Reaction R00945.
Step 7: L-Serine + Glyoxylate <=> Hydroxypyruvate + Glycine (R00588, EC 2.6.1.45). Catalysed by alanine-glyoxylate transaminase / serine-glyoxylate transaminase / serine-pyruvate transaminase: agxta, agxtb.
Step 8: Hydroxypyruvate => D-Glycerate. Reaction R01388 or R01392.
Step 9: D-Glycerate => 3-Phospho-D-glycerate. Reaction R01514.
Step 10: From the product of step 7: Glycine => Ammonia. Glycine + Tetrahydrofolate + NAD+ <=> 5,10-Methylenetetrahydrofolate + Ammonia + CO2 + NADH + H+ (R01221, EC 1.4.1.27). Catalysed by dihydrolipoyl dehydrogenase: dldh; glycine cleavage system T protein (aminomethyltransferase): amt (120558825); glycine cleavage system H protein: gcshb (120555766), 120563913.

## Reaction sequence 5 (genes listed for only part of it)
Step 1: Propanoyl-CoA => Propenoyl-CoA. Electron-transferring flavoprotein + Propanoyl-CoA <=> Reduced electron-transferring flavoprotein + Propenoyl-CoA (R04432, EC 1.3.8.1). Catalysed by butyryl-CoA dehydrogenase: acads (120545656).
Step 2: Propenoyl-CoA => 3-Hydroxypropionyl-CoA. 3-Hydroxypropionyl-CoA <=> Propenoyl-CoA + H2O (R03045, EC 4.2.1.17). Catalysed by enoyl-CoA hydratase: echs1 (120547542).
Step 3: 3-Hydroxypropionyl-CoA => 3-Hydroxypropanoate. 3-Hydroxypropanoate + CoA <=> 3-Hydroxypropionyl-CoA + H2O (R03158, EC 3.1.2.4). Catalysed by 3-hydroxyisobutyryl-CoA hydrolase: hibch (120569935).
Step 4: 3-Hydroxypropanoate => 3-Oxopropanoate. Reaction R01608.
Step 5: 3-Oxopropanoate => Acetyl-CoA. 3-Oxopropanoate + CoA + NAD+ <=> Acetyl-CoA + CO2 + NADH + H+ (R00705, EC 1.2.1.18, 1.2.1.27). Catalysed by malonate-semialdehyde dehydrogenase (acetylating) / methylmalonate-semialdehyde dehydrogenase: 120547075, aldh6a1 (120549095). Alternatively: 3-Oxopropanoate + CoA + NADP+ <=> Acetyl-CoA + CO2 + NADPH + H+ (R00706, EC 1.2.1.18). Catalysed by malonate-semialdehyde dehydrogenase (acetylating) / methylmalonate-semialdehyde dehydrogenase: 120547075, aldh6a1.

## Reaction sequence 6 (genes listed for only part of it)
Step 1: beta-D-Glucose 6-phosphate => D-Glucono-1,5-lactone 6-phosphate. Reaction R02736 or R10907.
Step 2: D-Glucono-1,5-lactone 6-phosphate => 6-Phospho-D-gluconate. D-Glucono-1,5-lactone 6-phosphate + H2O <=> 6-Phospho-D-gluconate (R02035, EC 3.1.1.31). Catalysed by 6-phosphogluconolactonase: pgls (120574538).
Step 3: 6-Phospho-D-gluconate => D-Ribulose 5-phosphate. 6-Phospho-D-gluconate + NADP+ <=> D-Ribulose 5-phosphate + CO2 + NADPH + H+ (R01528, EC 1.1.1.44). Catalysed by 6-phosphogluconate dehydrogenase: pgd (120559542). Alternatively: 6-Phospho-D-gluconate + NAD+ <=> D-Ribulose 5-phosphate + CO2 + NADH + H+ (R10221, EC 1.1.1.343). Catalysed by 6-phosphogluconate dehydrogenase: pgd.

## Reaction sequence 7 (genes listed for only part of it)
Step 1: Glycine + Lipoylprotein => [Protein]-S8-aminomethyldihydrolipoyllysine + CO2. Reaction R03425.
Step 2: [Protein]-S8-aminomethyldihydrolipoyllysine + Tetrahydrofolate <=> Dihydrolipoylprotein + 5,10-Methylenetetrahydrofolate + Ammonia (R04125, EC 2.1.2.10). Catalysed by glycine cleavage system T protein (aminomethyltransferase): amt.
Step 3: Dihydrolipoylprotein => Lipoylprotein. Dihydrolipoylprotein + NAD+ <=> Lipoylprotein + NADH + H+ (R03815, EC 1.8.1.4). Catalysed by dihydrolipoyl dehydrogenase: dldh.
Step 4: From the substrate of step 2: Glycine + Tetrahydrofolate => Ammonia + 5,10-Methylenetetrahydrofolate. Reaction R01221 (dldh, amt, gcshb, 120563913), as in step 10 of reaction sequence 4.

## Reaction sequence 8 (genes listed for only part of it)
Step 1: 3-Phospho-D-glycerate => 3-Phosphonooxypyruvate. Reaction R01513.
Step 2: 3-Phosphonooxypyruvate => O-Phospho-L-serine. O-Phospho-L-serine + 2-Oxoglutarate <=> 3-Phosphonooxypyruvate + L-Glutamate (R04173, EC 2.6.1.52). Catalysed by phosphoserine aminotransferase: psat1 (120560744).
Step 3: O-Phospho-L-serine => L-Serine. O-Phospho-L-serine + H2O <=> L-Serine + Orthophosphate (R00582, EC 3.1.3.3). Catalysed by phosphoserine phosphatase: psph (120575066).

## Reaction sequence 9 (genes listed for only part of it)
Step 1: Propanoyl-CoA => (S)-Methylmalonyl-CoA. ATP + Propanoyl-CoA + HCO3- <=> ADP + Orthophosphate + (S)-Methylmalonyl-CoA (R01859, EC 6.4.1.3). Catalysed by propionyl-CoA carboxylase alpha subunit: pcca (120547809); propionyl-CoA carboxylase beta subunit: pccb (120549133).
Step 2: (S)-Methylmalonyl-CoA => (R)-Methylmalonyl-CoA. Reaction R02765.
Step 3: (R)-Methylmalonyl-CoA <=> Succinyl-CoA (R00833, EC 5.4.99.2). Catalysed by methylmalonyl-CoA mutase: mut (120546977).

## Further reactions
Crotonoyl-CoA <=> (S)-3-Hydroxybutanoyl-CoA. (S)-3-Hydroxybutanoyl-CoA <=> Crotonoyl-CoA + H2O (R03026, EC 4.2.1.17). Catalysed by enoyl-CoA hydratase: echs1.
D-Erythrose 4-phosphate + Glycerone phosphate => Sedoheptulose 1,7-bisphosphate. Sedoheptulose 1,7-bisphosphate <=> Glycerone phosphate + D-Erythrose 4-phosphate (R01829, EC 4.1.2.13). Catalysed by fructose-bisphosphate aldolase, class I: aldocb, aldoca, aldoab, aldob, 120574257.
D-Ribose 5-phosphate <=> D-Ribulose 5-phosphate (R01056, EC 5.3.1.6). Catalysed by ribose 5-phosphate isomerase A: rpia (120549530).
Oxaloacetate <=> L-Aspartate. L-Aspartate + 2-Oxoglutarate <=> Oxaloacetate + L-Glutamate (R00355, EC 2.6.1.1). Catalysed by aspartate aminotransferase, mitochondrial: 120556085.
Acetate => Acetyl-CoA. ATP + Acetate + CoA <=> AMP + Diphosphate + Acetyl-CoA (R00235, EC 6.2.1.1). Catalysed by acetyl-CoA synthetase: 120546187, acss2 (120559313), acss2l (120568361).
Glycerone => Glycerone phosphate. ATP + Glycerone <=> ADP + Glycerone phosphate (R01011, EC 2.7.1.29). Catalysed by triose/dihydroxyacetone kinase / FAD-AMP lyase (cyclizing): tkfc (120572311).
D-Ribose 5-phosphate <=> 5-Phospho-alpha-D-ribose 1-diphosphate. ATP + D-Ribose 5-phosphate <=> AMP + 5-Phospho-alpha-D-ribose 1-diphosphate (R01049, EC 2.7.6.1). Catalysed by ribose-phosphate pyrophosphokinase: 120554132, prps1b (120566902).
2-Oxoglutarate <=> L-Glutamate. L-Glutamate + NADP+ + H2O <=> 2-Oxoglutarate + Ammonia + NADPH + H+ (R00248, EC 1.4.1.3). Catalysed by glutamate dehydrogenase (NAD(P)+): glud1b (120550880).
Pyruvate => Acetyl-CoA. Pyruvate + CoA + NAD+ <=> Acetyl-CoA + CO2 + NADH + H+ (R00209, EC 1.2.1.104). Catalysed by pyruvate dehydrogenase E1 component subunit beta: pdhb (120556866); dihydrolipoyl dehydrogenase: dldh; pyruvate dehydrogenase E2 component (dihydrolipoyllysine-residue acetyltransferase): dlat (120544370).
Butanoyl-CoA => Crotonoyl-CoA. Butanoyl-CoA + FAD <=> FADH2 + Crotonoyl-CoA (R01175, EC 1.3.8.1). Catalysed by butyryl-CoA dehydrogenase: acads.
2-Oxoglutarate => Succinyl-CoA. 2-Oxoglutarate + CoA + NAD+ <=> Succinyl-CoA + CO2 + NADH + H+ (R08549, EC 1.2.1.105). Catalysed by 2-oxoglutarate dehydrogenase E1 component: ogdhb, ogdhl, ogdha; dihydrolipoyl dehydrogenase: dldh; 2-oxoglutarate dehydrogenase E2 component (dihydrolipoamide succinyltransferase): 120547135, dlst.
L-Serine => Ammonia + Pyruvate. L-Serine <=> Pyruvate + Ammonia (R00220, EC 4.3.1.19). Catalysed by threonine dehydratase: 120547698.
Formaldehyde => Formate. S-Formylglutathione + H2O <=> Formate + Glutathione (R00527, EC 3.1.2.12). Catalysed by S-formylglutathione hydrolase: 120559227.

This pathway is Carbon metabolism - Perca fluviatilis (European perch).
KEGG pathway pflt01200
Class: Pathway map

## Modules complete in this genome
Citrate cycle, first carbon oxidation, oxaloacetate => 2-oxoglutarate (M00010)
Citrate cycle, second carbon oxidation, 2-oxoglutarate => oxaloacetate (M00011)
PRPP biosynthesis, ribose-5P => PRPP (M00005)
Pentose phosphate pathway, non-oxidative phase, fructose-6P => ribose-5P (M00007)
